Evidenced-Zma-Model_SEED_model (cropsinsilico/tissue-specific-FBA-models): Brassinosteroid biosynthesis
Organism: Zea mays
7 reactions and 6 genes.
The model file names no subsystems; reactions are grouped by the subsystem or pathway that their identifiers have in BiGG, VMH, KEGG or MetaCyc, so a group may be only a fragment of its pathway.

1. Campest-4-en-3-one,NADPH:brassinosteroid C22alpha-hydroxylase (rxn07285_c0), EC 1.14.13.-
   NADPH + O2 + Campest-4-en-3-one + H+ -> 22alpha-Hydroxy-campest-4-en-3-one + NADP + H2O  (cytosol_0)
   Genes: GRMZM2G065635_T03.CDS or GRMZM2G065635_T02.CDS or GRMZM2G065635_T04.CDS or GRMZM2G065635_T01.CDS

2. 22alpha-Hydroxy-campest-4-en-3-one,NADPH:steroid 5alpha-reductase (rxn07280_c0), EC 1.3.1.-
   NADPH + 22alpha-Hydroxy-campest-4-en-3-one + H+ -> NADP + 22alpha-Hydroxy-5alpha-campestan-3-one  (cytosol_0)
   Genes: unknown gene

3. 22alpha-hydroxy-5alpha-campestan-3-one NADPH oxygen oxidoreductase C-23-hydroxylating (rxn11687_c0), EC 1.14.13.112
   NADPH + H+ + O2 + 22alpha-Hydroxy-5alpha-campestan-3-one -> 3-Dehydro-6-deoxoteasterone + NADP + H2O  (cytosol_0)
   Genes: GRMZM2G143235_T01.CDS or GRMZM2G143235_T02.CDS

4. 3-Dehydro-6-deoxoteasterone:brassinosteroid C6-oxidase (rxn07289_c0), EC 1.14.-.-
   3-Dehydro-6-deoxoteasterone + O2 -> 3-Dehydroteasterone + H2O  (cytosol_0)
   Genes: unknown gene

5. rxn07301 (rxn07301_c0)
   3-Dehydroteasterone + 2 H+ -> Typhasterol  (cytosol_0)
   Genes: unknown gene

6. Campest-4-en-3-one,NADPH:steroid 5alpha-reductase (rxn07273_c0), EC 1.3.1.-
   NADPH + Campest-4-en-3-one + H+ -> NADP + 5alpha-Campestan-3-one  (cytosol_0)
   Genes: unknown gene

7. 5alpha-Campestan-3-one,NADPH:brassinosteroid C22alpha-hydroxylase (rxn07286_c0), EC 1.14.13.-
   NADPH + O2 + 5alpha-Campestan-3-one + H+ -> NADP + H2O + 22alpha-Hydroxy-5alpha-campestan-3-one  (cytosol_0)
   Genes: GRMZM2G065635_T03.CDS or GRMZM2G065635_T02.CDS or GRMZM2G065635_T04.CDS or GRMZM2G065635_T01.CDS